Model Exported from COBRA Toolbox (hongzhonglu/yeast_GEM_multi_omics_analysis): Propanoate metabolism
Organism: Saccharomyces cerevisiae S288C
3 reactions and 2 genes.

1. aconitase (r_0117)
   2-methylcitrate ⇌ (2S,3R)-3-hydroxybutane-1,2,3-tricarboxylic acid  (cytoplasm)
   Genes: PDH1

2. methylisocitrate lyase (r_0734)
   (2S,3R)-3-hydroxybutane-1,2,3-tricarboxylic acid → pyruvate + succinate  (cytoplasm)
   Genes: ICL2

3. methylglyoxal synthase (r_1936)
   dihydroxyacetone phosphate → methylglyoxal + phosphate  (cytoplasm)

Genes: PDH1, ICL2